One subsystem of Paracoccus_MinimalMedia_sMMO (Riemer1818/cattlelyst_models_2021), a genome-scale metabolic model of Paracoccus denitrificans: 11 reactions and 19 genes.
The model file names no subsystems; reactions are grouped by the subsystem or pathway that their identifiers have in BiGG, VMH, KEGG or MetaCyc, so a group may be only a fragment of its pathway.

1. (S)-Lactate:ferricytochrome-c 2-oxidoreductase, EC 1.1.2.3
   2 Cytochrome c3+ + L-Lactate <=> Pyruvate + 2 H+ + 2 Cytochrome c2+  (cytosol_0)
   Genes: fig|266.10.peg.685 or fig|266.10.peg.702 or fig|266.10.peg.1044 or fig|266.10.peg.4847

2. Lactate ferricytochrome c 2 oxidoreductase, EC 1.1.2.4
   2 Cytochrome c3+ + D-Lactate <=> Pyruvate + 2 H+ + 2 Cytochrome c2+  (cytosol_0)
   Genes: fig|266.10.peg.3771

3. Pyruvaldehyde:NAD+ oxidoreductase, EC 1.2.1.22, 1.2.1.23, 1.2.1.3
   H2O + NAD + 2-Oxopropanal <=> NADH + Pyruvate + 2 H+  (cytosol_0)
   Genes: fig|266.10.peg.4014 or fig|266.10.peg.4858 or fig|266.10.peg.250 or fig|266.10.peg.4652 or fig|266.10.peg.3570

4. Lactate NAD plus oxidoreductase, EC 1.1.1.28
   NAD + D-Lactate <=> NADH + Pyruvate + H+  (cytosol_0)
   Genes: fig|266.10.peg.3771 or fig|266.10.peg.3771

5. ATP pyruvate phosphate phosphotransferase, EC 2.7.9.1
   ATP + Phosphate + Pyruvate <=> PPi + AMP + Phosphoenolpyruvate + 2 H+  (cytosol_0)
   Genes: fig|266.10.peg.1200

6. Lactaldehyde NAD plus 2 oxidoreductase, EC 1.2.1.23
   H2O + NAD + D-Lactaldehyde <=> NADH + 2 H+ + D-Lactate  (cytosol_0)
   Genes: fig|266.10.peg.3570 or fig|266.10.peg.250 or fig|266.10.peg.4858 or fig|266.10.peg.4652 or fig|266.10.peg.4014

7. S lactate acetaldehyde lyase formate forming, EC 4.1.2.36
   L-Lactate <=> Formate + Acetaldehyde  (cytosol_0)
   Genes: fig|266.10.peg.1968

8. S Lactoylglutathione hydrolase, EC 3.1.2.6
   H2O + (R)-S-Lactoylglutathione => GSH + H+ + D-Lactate  (cytosol_0)
   Genes: fig|266.10.peg.3814

9. S Lactoylglutathione methylglyoxal lyase isomerizing, EC 4.4.1.5
   (R)-S-Lactoylglutathione <=> GSH + 2-Oxopropanal  (cytosol_0)
   Genes: fig|266.10.peg.4403 or fig|266.10.peg.4812

10. acetyl CoA glyoxylate C acetyltransferase thioester hydrolysing carboxymethyl forming, EC 2.3.3.9, 4.1.3.2
   H2O + Acetyl-CoA + Glyoxalate => CoA + H+ + L-Malate  (cytosol_0)
   Genes: fig|266.10.peg.1876 or fig|266.10.peg.2135

11. (S)-Malate:NADP+ oxidoreductase(oxaloacetate-decarboxylating), EC 1.1.1.40
   NADP + L-Malate => NADPH + CO2 + Pyruvate  (cytosol_0)
   Genes: fig|266.10.peg.5000 or fig|266.10.peg.803

Genes: fig|266.10.peg.3771, fig|266.10.peg.4014, fig|266.10.peg.4858, fig|266.10.peg.250, fig|266.10.peg.4652, fig|266.10.peg.3570, fig|266.10.peg.685, fig|266.10.peg.702, fig|266.10.peg.1044, fig|266.10.peg.4847, fig|266.10.peg.1200, fig|266.10.peg.5000, fig|266.10.peg.803, fig|266.10.peg.1968, fig|266.10.peg.3814, fig|266.10.peg.1876, fig|266.10.peg.2135, fig|266.10.peg.4403, fig|266.10.peg.4812

Subsystem: Pyruvate metabolism